SRR9220374.asm1 (Gibbons-Lab/2021_microbiome_course_data): Purine metabolism (De novo)
Organism: an organism or community that the file does not name
3 reactions and 4 genes.
The model file names no subsystems; reactions are grouped by the subsystem or pathway that their identifiers have in BiGG, VMH, KEGG or MetaCyc, so a group may be only a fragment of its pathway.

1. Phosphoribosylamine---glycine ligase (PPRGL), EC 6.3.4.13
   ATP + Glycine + 5-Phospho-beta-D-ribosylamine <-> ADP + N1-(5-Phospho-D-ribosyl)glycinamide + H+ + Phosphate  (cytosol)
   Genes: k141_72_26

2. Phosphoribosylformylglycinamidine cyclo-ligase (PRFGCL), EC 6.3.3.1
   ATP + 2-(Formamido)-N1-(5-phospho-D-ribosyl)acetamidine -> ADP + 5-amino-1-(5-phospho-D-ribosyl)imidazole + Phosphate + H+  (cytosol)
   Genes: k141_54_108

3. Phosphoribosylaminoimidazole carboxylase  ATP dependent (AIRC1)
   5-amino-1-(5-phospho-D-ribosyl)imidazole + ATP + CO2 + H2O -> 5-amino-1-(5-phospho-D-ribosyl)imidazole-4-carboxylate + ADP + 2 H+ + Phosphate  (cytosol)
   Genes: k141_22_20 and k141_22_21

Genes: k141_22_20, k141_22_21, k141_72_26, k141_54_108